One subsystem of CLasFL17_M13 (cristalzucsd/Liberibacter), a genome-scale metabolic model of an organism or community that the file does not name: 149 reactions and 44 genes.

1. Ketogluconate transport via diffusion  extracellular to periplasm
   2-Dehydro-D-gluconate (2dhglcn_e_u) <=> 2-Dehydro-D-gluconate (2dhglcn_p_u)  (unknownCompartment1)

2. 2DHGLCNkt tpp
   2-Dehydro-D-gluconate (2dhglcn_p_u) + H+ (h_p_u) => H+ (h_c_u) + 2-Dehydro-D-gluconate (2dhglcn_c_u)  (unknownCompartment1)
   Genes: VBICanLib130745_0773

3. DHCINM transport via diffusion  extracellular to periplasm
   3,4-Dihydroxy-trans-cinnamate (34dhcinm_e_u) <=> 3,4-Dihydroxy-trans-cinnamate (34dhcinm_p_u)  (unknownCompartment1)

4. DHCINM transport via diffusion   periplasm
   3,4-Dihydroxy-trans-cinnamate (34dhcinm_p_u) <=> 3,4-Dihydroxy-trans-cinnamate (34dhcinm_c_u)  (unknownCompartment1)

5. 3OXOADPt LPAREN ex RPAREN
   3-Oxoadipate (3oxoadp_e_u) <=> 3-Oxoadipate (3oxoadp_p_u)  (unknownCompartment1)

6. 4-Hydroxybenzoate transport (extracellular)
   4-Hydroxybenzoate (4hbz_e_u) <=> 4-Hydroxybenzoate (4hbz_p_u)  (unknownCompartment1)

7. 4-aminobutyrate transport via diffusion (extracellular to periplasm)
   4-Aminobutanoate (4abut_e_u) <=> 4-Aminobutanoate (4abut_p_u)  (unknownCompartment1)

8. 4-aminobutyrate transport in via proton symport (periplasm)
   H+ (h_p_u) + 4-Aminobutanoate (4abut_p_u) => H+ (h_c_u) + 4-Aminobutanoate (4abut_c_u)  (unknownCompartment1)

9. Cisaconitat transport via diffusion extracellular to periplasm
   Cis-Aconitate (acon_C_e_u) <=> Cis-Aconitate (acon_C_p_u)  (unknownCompartment1)

10. Acetate transport via diffusion (extracellular to periplasm)
   Acetate (ac_e_u) <=> Acetate (ac_p_u)  (unknownCompartment1)

11. Acetate reversible transport via proton symport (periplasm)
   H+ (h_p_u) + Acetate (ac_p_u) => H+ (h_c_u) + Acetate (ac_c_u)  (unknownCompartment1)
   Genes: VBICanLib130745_0297

12. Alpha-ketoglutarate transport via diffusion (extracellular to periplasm)
   2-Oxoglutarate (akg_e_u) <=> 2-Oxoglutarate (akg_p_u)  (unknownCompartment1)

13. 2-oxoglutarate reversible transport via symport (periplasm)
   H+ (h_p_u) + 2-Oxoglutarate (akg_p_u) <=> H+ (h_c_u) + 2-Oxoglutarate (akg_c_u)  (unknownCompartment1)

14. L-alanine transport via diffusion (extracellular to periplasm)
   L-Alanine (ala__L_e_u) <=> L-Alanine (ala__L_p_u)  (unknownCompartment1)

15. L-arginine transport via diffusion (extracellular to periplasm)
   L-Arginine (arg__L_e_u) <=> L-Arginine (arg__L_p_u)  (unknownCompartment1)

16. Arginine/ornithine antiporter (periplasm)
   Ornithine (orn_c_u) + L-Arginine (arg__L_p_u) <=> L-Arginine (arg__L_c_u) + Ornithine (orn_p_u)  (unknownCompartment1)

17. Ornithine transport via diffusion (extracellular to periplasm)
   Ornithine (orn_e_u) <=> Ornithine (orn_p_u)  (unknownCompartment1)

18. L-arginine transport via ABC system (periplasm), EC 3.6.3.21
   ATP + H2O + L-Arginine => H+ + ADP + Phosphate + L-Arginine  (unknownCompartment1)
   Genes: (VBICanLib130745_1064 and VBICanLib130745_0058) or (VBICanLib130745_1063 and VBICanLib130745_1064 and VBICanLib130745_0058 and VBICanLib130745_0057)

19. L-aspartate transport via diffusion (extracellular to periplasm)
   L-Aspartate (asp__L_e_u) <=> L-Aspartate (asp__L_p_u)  (unknownCompartment1)

20. L-aspartate transport via ABC system (periplasm), EC 3.6.3.21
   ATP + H2O + L-Aspartate => H+ + ADP + Phosphate + L-Aspartate  (unknownCompartment1)
   Genes: (VBICanLib130745_0057 and VBICanLib130745_0056 and VBICanLib130745_1063) or VBICanLib130745_1064

21. Aspartate transport via proton symport (2 H) (periplasm)
   2 H+ (h_p_u) + L-Aspartate (asp__L_p_u) => 2 H+ (h_c_u) + L-Aspartate (asp__L_c_u)  (unknownCompartment1)
   Genes: VBICanLib130745_0297

22. Catechol transport via diffusion  extracellular to periplasm
   Catechol (catechol_e_u) <=> Catechol (catechol_p_u)  (unknownCompartment1)

23. Catechol transport via diffusion   periplasm
   Catechol (catechol_p_u) <=> Catechol (catechol_c_u)  (unknownCompartment1)

24. Choline transport via diffusion (extracellular to periplasm)
   Choline (chol_e_u) <=> Choline (chol_p_u)  (unknownCompartment1)

25. Choline transport via ABC system (periplasm)
   ATP + H2O + Choline => H+ + ADP + Phosphate + Choline  (unknownCompartment1)
   Genes: (VBICanLib130745_0244 and VBICanLib130745_0243) or VBICanLib130745_0541 or VBICanLib130745_0653 or VBICanLib130745_0691

26. CHOLS LPAREN ex RPAREN
   Choline sulfate (chols_e_u) <=> Choline sulfate (chols_p_u)  (unknownCompartment1)
   Genes: VBICanLib130745_0382

27. Citrate transport via diffusion (extracellular to periplasm)
   Citrate (cit_e_u) <=> Citrate (cit_p_u)  (unknownCompartment1)
   Genes: VBICanLib130745_0840

28. Citrate proton symport periplasm
   H+ (h_p_u) + Citrate (cit_p_u) <=> H+ (h_c_u) + Citrate (cit_c_u)  (unknownCompartment1)

29. CO2 transport via diffusion (extracellular to periplasm)
   CO2 (co2_e_u) <=> CO2 (co2_p_u)  (unknownCompartment1)

30. CO2 transporter via diffusion (periplasm)
   CO2 (co2_p_u) <=> CO2 (co2_c_u)  (unknownCompartment1)

31. Cobalt (Co+2) transport via diffusion (extracellular to periplasm)
   Co2+ (cobalt2_e_u) <=> Co2+ (cobalt2_p_u)  (unknownCompartment1)
   Genes: VBICanLib130745_0652

32. Cobalt transport in via permease (no H+)
   Co2+ (cobalt2_p_u) => Co2+ (cobalt2_c_u)  (unknownCompartment1)
   Genes: VBICanLib130745_0652

33. Conyferyl alcohol transport via diffusion  extracellular to periplasm
   Coniferol (confrl_e_u) <=> Coniferol (confrl_p_u)  (unknownCompartment1)

34. Conyferyl alcohol transport via diffusion   periplasm
   Coniferol (confrl_p_u) <=> Coniferol (confrl_c_u)  (unknownCompartment1)

35. L-carnitine transport via ABC system (periplasm)
   ATP + H2O + L-Carnitine => H+ + ADP + Phosphate + L-Carnitine  (unknownCompartment1)
   Genes: VBICanLib130745_0501

36. L-cysteine transport via diffusion (extracellular to periplasm)
   L-Cysteine (cys__L_e_u) <=> L-Cysteine (cys__L_p_u)  (unknownCompartment1)

37. L-cysteine uptake via ABC system (periplasm), EC 3.6.3.21
   ATP + H2O + L-Cysteine => H+ + ADP + Phosphate + L-Cysteine  (unknownCompartment1)
   Genes: VBICanLib130745_0719 and VBICanLib130745_0753

38. Decanoate transport via diffusion (extracellular to periplasm)
   Decanoate (n-C10:0) (dca_e_u) <=> Decanoate (n-C10:0) (dca_p_u)  (unknownCompartment1)

39. Fatty acid (dodecanoate) transport via facilitated irreversible diffusion (extracellular to periplasm)
   Dodecanoate (n-C12:0) (ddca_e_u) <=> Dodecanoate (n-C12:0) (ddca_p_u)  (unknownCompartment1)

40. D-lactate transport via diffusion (extracellular to periplasm)
   D-Lactate (lac__D_e_u) <=> D-Lactate (lac__D_p_u)  (unknownCompartment1)

41. D-lactate transport via proton symport (periplasm)
   H+ (h_p_u) + D-Lactate (lac__D_p_u) <=> H+ (h_c_u) + D-Lactate (lac__D_c_u)  (unknownCompartment1)

42. Ethanesulfonate transport via diffusion (extracellular to periplasm)
   Ethanesulfonate (ethso3_e_u) <=> Ethanesulfonate (ethso3_p_u)  (unknownCompartment1)

43. Ethanesulfonate transport via ABC system (periplasm)
   ATP + H2O + Ethanesulfonate => H+ + ADP + Phosphate + Ethanesulfonate  (unknownCompartment1)
   Genes: VBICanLib130745_0653 and VBICanLib130745_0652 and VBICanLib130745_0787

44. Iron (II) transport via ABC system
   ATP + H2O + Fe2+ => H+ + ADP + Phosphate + Fe2+  (unknownCompartment1)
   Genes: VBICanLib130745_0243 or (VBICanLib130745_0691 and VBICanLib130745_0690 and VBICanLib130745_0687)

45. Iron  II  transport
   Fe2+ (fe2_e_u) <=> Fe2+ (fe2_c_u)  (unknownCompartment1)

46. Ferulate transport via diffusion  extracellular to periplasm
   Ferulate (fer_e_u) <=> Ferulate (fer_p_u)  (unknownCompartment1)
   Genes: VBICanLib130745_0501

47. Ferulate transport via diffusion   periplasm
   Ferulate (fer_p_u) <=> Ferulate (fer_c_u)  (unknownCompartment1)
   Genes: VBICanLib130745_0501

48. Fumarate transport via diffusion (extracellular to periplasm)
   Fumarate (fum_e_u) <=> Fumarate (fum_p_u)  (unknownCompartment1)
   Genes: VBICanLib130745_0077

49. Fumarate transport via proton symport (2 H) (periplasm)
   2 H+ (h_p_u) + Fumarate (fum_p_u) => 2 H+ (h_c_u) + Fumarate (fum_c_u)  (unknownCompartment1)
   Genes: VBICanLib130745_0297

50. Gallate outer membrane porin transport
   Gallic acid (ga_e_u) <=> Gallic acid (ga_p_u)  (unknownCompartment1)

51. GAproton symport transport
   H+ (h_p_u) + Gallic acid (ga_p_u) <=> H+ (h_c_u) + Gallic acid (ga_c_u)  (unknownCompartment1)

52. D-gluconate transport via diffusion (extracellular to periplasm)
   D-Gluconate (glcn_e_u) <=> D-Gluconate (glcn_p_u)  (unknownCompartment1)

53. D-gluconate transport via proton symport, reversible (periplasm)
   H+ (h_p_u) + D-Gluconate (glcn_p_u) <=> H+ (h_c_u) + D-Gluconate (glcn_c_u)  (unknownCompartment1)
   Genes: VBICanLib130745_0254

54. D-glucose transport via ABC system (periplasm), EC 3.6.3.17
   ATP + H2O + D-Glucose => H+ + ADP + Phosphate + D-Glucose  (unknownCompartment1)
   Genes: VBICanLib130745_0058 or VBICanLib130745_0243 or VBICanLib130745_0691

55. L-glutamate transport via diffusion (extracellular to periplasm)
   L-Glutamate (glu__L_e_u) <=> L-Glutamate (glu__L_p_u)  (unknownCompartment1)

56. L-glutamate transport via ABC system (periplasm), EC 3.6.3.21
   ATP + H2O + L-Glutamate => H+ + ADP + Phosphate + L-Glutamate  (unknownCompartment1)
   Genes: VBICanLib130745_0071

57. Na+/glutamate symport (periplasm)
   L-Glutamate (glu__L_p_u) + Sodium (na1_p_u) => L-Glutamate (glu__L_c_u) + Sodium (na1_c_u)  (unknownCompartment1)
   Genes: VBICanLib130745_0907

58. Glyceraldehyde transport via diffusion (extracellular to periplasm)
   D-Glyceraldehyde (glyald_e_u) <=> D-Glyceraldehyde (glyald_p_u)  (unknownCompartment1)
   Genes: VBICanLib130745_0410 or VBICanLib130745_0057

59. Glycine betaine transport via diffusion (extracellular to periplasm)
   Glycine betaine (glyb_e_u) <=> Glycine betaine (glyb_p_u)  (unknownCompartment1)

60. Glycolate transport via diffusion (extracellular to periplasm)
   Glycolate (glyclt_e_u) <=> Glycolate (glyclt_p_u)  (unknownCompartment1)
   Genes: VBICanLib130745_0569 or VBICanLib130745_1002 or VBICanLib130745_1004 or VBICanLib130745_0569 or VBICanLib130745_1002 or VBICanLib130745_1004

61. Glycolate transport via proton symport, reversible (periplasm)
   H+ (h_p_u) + Glycolate (glyclt_p_u) <=> H+ (h_c_u) + Glycolate (glyclt_c_u)  (unknownCompartment1)
   Genes: VBICanLib130745_0569 or VBICanLib130745_1002 or VBICanLib130745_1004 or VBICanLib130745_0569 or VBICanLib130745_1002 or VBICanLib130745_1004

62. Glycerol transport via diffusion (extracellular to periplasm)
   Glycerol (glyc_e_u) <=> Glycerol (glyc_p_u)  (unknownCompartment1)

63. Glycine transport via diffusion (extracellular to periplasm)
   Glycine (gly_e_u) <=> Glycine (gly_p_u)  (unknownCompartment1)

64. Glycine transport via ABC system
   ATP + H2O + Glycine <=> H+ + ADP + Phosphate + Glycine  (unknownCompartment1)
   Genes: (VBICanLib130745_0057 and VBICanLib130745_0055 and VBICanLib130745_0056 and VBICanLib130745_0058) or VBICanLib130745_0541 or VBICanLib130745_0691

65. H2O transport via diffusion (extracellular to periplasm)
   H2O (h2o_e_u) <=> H2O (h2o_p_u)  (unknownCompartment1)

66. H2O transport via diffusion (periplasm)
   H2O (h2o_p_u) <=> H2O (h2o_c_u)  (unknownCompartment1)

67. Hydrogen transport via diffusion (extracellular to periplasm)
   Hydrogen (h2_e_u) <=> Hydrogen (h2_p_u)  (unknownCompartment1)

68. Hydrogen transport diffusion (periplasm)
   Hydrogen (h2_p_u) <=> Hydrogen (h2_c_u)  (unknownCompartment1)

69. Bicarbonate transport (Na/HCO3 cotransport)
   Bicarbonate (hco3_e_u) + Sodium (na1_e_u) <=> Bicarbonate (hco3_c_u) + Sodium (na1_c_u)  (unknownCompartment1)
   Genes: VBICanLib130745_0858

70. Hexadecanoate transport via facilitated irreversible diffusion (extracellular to periplasm)
   Hexadecanoate (n-C16:0) (hdca_e_u) <=> Hexadecanoate (n-C16:0) (hdca_p_u)  (unknownCompartment1)

71. L-histidine transport via diffusion (extracellular to periplasm)
   L-Histidine (his__L_e_u) <=> L-Histidine (his__L_p_u)  (unknownCompartment1)

72. L-histidine transport via ABC system (periplasm), EC 3.6.3.21
   ATP + H2O + L-Histidine => H+ + ADP + Phosphate + L-Histidine  (unknownCompartment1)
   Genes: VBICanLib130745_0549

73. Hexanoate transport via diffusion (extracellular to periplasm)
   Hexanoate (n-C6:0) (hxa_e_u) <=> Hexanoate (n-C6:0) (hxa_p_u)  (unknownCompartment1)
   Genes: VBICanLib130745_0858

74. Proton transport via diffusion (extracellular to periplasm)
   H+ (h_e_u) <=> H+ (h_p_u)  (unknownCompartment1)

75. Citrate transport via diffusion extracellular to periplasm
   Isocitrate (icit_e_u) <=> Isocitrate (icit_p_u)  (unknownCompartment1)
   Genes: VBICanLib130745_0909

76. ICITt kt
   H+ (h_p_u) + Isocitrate (icit_p_u) <=> H+ (h_c_u) + Isocitrate (icit_c_u)  (unknownCompartment1)

77. L-isoleucine transport via diffusion (extracellular to periplasm)
   L-Isoleucine (ile__L_e_u) <=> L-Isoleucine (ile__L_p_u)  (unknownCompartment1)

78. L-isoleucine transport via ABC system (periplasm)
   ATP + H2O + L-Isoleucine => H+ + ADP + Phosphate + L-Isoleucine  (unknownCompartment1)
   Genes: VBICanLib130745_0909

79. Isethionate transport via diffusion (extracellular to periplasm)
   Isethionic acid (isetac_e_u) <=> Isethionic acid (isetac_p_u)  (unknownCompartment1)
   Genes: VBICanLib130745_0653

80. Isethionate transport via ABC system (periplasm)
   ATP + H2O + Isethionic acid => H+ + ADP + Phosphate + Isethionic acid  (unknownCompartment1)
   Genes: VBICanLib130745_0055 or VBICanLib130745_0057 or VBICanLib130745_0058

81. L-leucine transport via diffusion (extracellular to periplasm)
   L-Leucine (leu__L_e_u) <=> L-Leucine (leu__L_p_u)  (unknownCompartment1)

82. L-leucine transport via ABC system (periplasm)
   ATP + H2O + L-Leucine => H+ + ADP + Phosphate + L-Leucine  (unknownCompartment1)
   Genes: VBICanLib130745_0909 and VBICanLib130745_1112

83. L-lactate transport via diffusion (extracellular to periplasm)
   L-Lactate (lac__L_e_u) <=> L-Lactate (lac__L_p_u)  (unknownCompartment1)

84. L-lactate reversible transport via proton symport (periplasm)
   H+ (h_p_u) + L-Lactate (lac__L_p_u) <=> H+ (h_c_u) + L-Lactate (lac__L_c_u)  (unknownCompartment1)

85. Malate transport via diffusion (extracellular to periplasm)
   L-Malate (mal__L_e_u) <=> L-Malate (mal__L_p_u)  (unknownCompartment1)

86. Malate transport via proton symport (2 H) (periplasm)
   2 H+ (h_p_u) + L-Malate (mal__L_p_u) => 2 H+ (h_c_u) + L-Malate (mal__L_c_u)  (unknownCompartment1)
   Genes: VBICanLib130745_0297

87. L-methionine transport via diffusion (extracellular to periplasm)
   L-Methionine (met__L_e_u) <=> L-Methionine (met__L_p_u)  (unknownCompartment1)

88. L-methionine transport via ABC system (periplasm)
   ATP + H2O + L-Methionine => H+ + ADP + Phosphate + L-Methionine  (unknownCompartment1)
   Genes: VBICanLib130745_0019 or VBICanLib130745_0057 or VBICanLib130745_0056 or VBICanLib130745_0055 or VBICanLib130745_0058 or VBICanLib130745_0541 or VBICanLib130745_0691 or VBICanLib130745_0801 or VBICanLib130745_0850

89. Methanesulfonate transport via diffusion (extracellular to periplasm)
   Methanesulfonate (mso3_e_u) <=> Methanesulfonate (mso3_p_u)  (unknownCompartment1)

90. Methanesulfonate transport via ABC system (periplasm)
   ATP + H2O + Methanesulfonate => H+ + ADP + Phosphate + Methanesulfonate  (unknownCompartment1)
   Genes: VBICanLib130745_0652

91. Xylt1
   M-Xylene (m_xyl_e_u) <=> M-Xylene (m_xyl_p_u)  (unknownCompartment1)

92. XYLtpp
   M-Xylene (m_xyl_p_u) <=> M-Xylene (m_xyl_c_u)  (unknownCompartment1)

93. Nicotinic acid transport via diffusion (extracellular to periplasm)
   Nicotinate (nac_e_u) <=> Nicotinate (nac_p_u)  (unknownCompartment1)

94. Nicotinic acid transport via proton symport  periplasm
   H+ (h_p_u) + Nicotinate (nac_p_u) <=> H+ (h_c_u) + Nicotinate (nac_c_u)  (unknownCompartment1)

95. Sodium proton antiporter (H:NA is 1.5) (periplasm)
   3 H+ (h_p_u) + 2 Sodium (na1_c_u) => 3 H+ (h_c_u) + 2 Sodium (na1_p_u)  (unknownCompartment1)

96. Sodium proton antiporter (H:NA is 2) (periplasm)
   2 H+ (h_p_u) + Sodium (na1_c_u) => 2 H+ (h_c_u) + Sodium (na1_p_u)  (unknownCompartment1)
   Genes: VBICanLib130745_0269

97. Sodium transport via diffusion (extracellular to periplasm)
   Sodium (na1_e_u) <=> Sodium (na1_p_u)  (unknownCompartment1)

98. Ammonia transport via diffusion (extracellular to periplasm)
   Ammonium (nh4_e_u) <=> Ammonium (nh4_p_u)  (unknownCompartment1)

99. Ammonia reversible transport (periplasm)
   Ammonium (nh4_p_u) <=> Ammonium (nh4_c_u)  (unknownCompartment1)

100. Nickel transport via diffusion (extracellular to periplasm)
   Nickel (ni2_e_u) <=> Nickel (ni2_p_u)  (unknownCompartment1)

101. Nickel transport via ABC system (uptake, periplasm), EC 3.6.3.24
   ATP + H2O + Nickel => H+ + ADP + Phosphate + Nickel  (unknownCompartment1)

102. Nitrite transport via diffusion (extracellular to periplasm)
   Nitrite (no2_e_u) <=> Nitrite (no2_p_u)  (unknownCompartment1)

103. Nitrite transport in via proton symport, reversible (periplasm)
   H+ (h_p_u) + Nitrite (no2_p_u) <=> H+ (h_c_u) + Nitrite (no2_c_u)  (unknownCompartment1)
   Genes: VBICanLib130745_0965

104. Oxygen transport via diffusion (extracellular to periplasm)
   O2 (o2_e_u) <=> O2 (o2_p_u)  (unknownCompartment1)

105. O2 transport via diffusion (periplasm)
   O2 (o2_p_u) <=> O2 (o2_c_u)  (unknownCompartment1)

106. Octanoate transport via diffusion (extracellular to periplasm)
   Octanoate (n-C8:0) (octa_e_u) <=> Octanoate (n-C8:0) (octa_p_u)  (unknownCompartment1)

107. Pentasulfonate transport via diffusion  extracellular to periplasm
   Pentanesulfonate (pentso3_e_u) <=> Pentanesulfonate (pentso3_p_u)  (unknownCompartment1)

108. Pentso3abcpp
   ATP + H2O + Pentanesulfonate => H+ + ADP + Phosphate + Pentanesulfonate  (unknownCompartment1)
   Genes: VBICanLib130745_0653

109. L-phenylalanine transport via diffusion (extracellular to periplasm)
   L-Phenylalanine (phe__L_e_u) <=> L-Phenylalanine (phe__L_p_u)  (unknownCompartment1)

110. L-phenylalanine reversible transport via proton symport (periplasm)
   H+ (h_p_u) + L-Phenylalanine (phe__L_p_u) <=> H+ (h_c_u) + L-Phenylalanine (phe__L_c_u)  (unknownCompartment1)

111. Phosphate reversible transport via symport (periplasm)
   H+ (h_p_u) + Phosphate (pi_p_u) <=> H+ (h_c_u) + Phosphate (pi_c_u)  (unknownCompartment1)

112. Phosphate transport via diffusion (extracellular to periplasm)
   Phosphate (pi_e_u) <=> Phosphate (pi_p_u)  (unknownCompartment1)

113. Phosphate transport via ABC system (uptake, periplasm), EC 3.6.3.27
   ATP + H2O + Phosphate => H+ + ADP + 2 Phosphate  (unknownCompartment1)
   Genes: VBICanLib130745_0539 or VBICanLib130745_0540 or VBICanLib130745_0541

114. L-proline transport via diffusion (extracellular to periplasm)
   L-Proline (pro__L_e_u) <=> L-Proline (pro__L_p_u)  (unknownCompartment1)

115. Putrescine transport via diffusion (extracellular to periplasm)
   Putrescine (ptrc_e_u) <=> Putrescine (ptrc_p_u)  (unknownCompartment1)

116. Putrescine transport via ABC system (periplasm), EC 3.6.3.31
   ATP + H2O + Putrescine => H+ + ADP + Phosphate + Putrescine  (unknownCompartment1)
   Genes: VBICanLib130745_0019 or VBICanLib130745_0801 or VBICanLib130745_0850

117. P Xylt1
   P-methyltoluene (p_xyl_e_u) <=> P-methyltoluene (p_xyl_p_u)  (unknownCompartment1)

118. P XYLtpp
   P-methyltoluene (p_xyl_p_u) <=> P-methyltoluene (p_xyl_c_u)  (unknownCompartment1)

119. Quinate transport via diffusion (extracellular to periplasm)
   Quinate (quin_e_u) <=> Quinate (quin_p_u)  (unknownCompartment1)

120. Quinateproton symport transport
   H+ (h_p_u) + Quinate (quin_p_u) <=> H+ (h_c_u) + Quinate (quin_c_u)  (unknownCompartment1)

121. Ribose transport via diffusion (extracellular to periplasm)
   D-Ribose (rib__D_e_u) <=> D-Ribose (rib__D_p_u)  (unknownCompartment1)

122. D-ribose transport via ABC system (periplasm), EC 3.6.3.17
   ATP + H2O + D-Ribose => H+ + ADP + Phosphate + D-Ribose  (unknownCompartment1)
   Genes: VBICanLib130745_0691 or VBICanLib130745_0653

123. Ribokinase, EC 2.7.1.15
   ATP + D-Ribose <=> H+ + ADP + Alpha-D-Ribose 5-phosphate  (unknownCompartment1)

124. L-serine transport via diffusion (extracellular to periplasm)
   L-Serine (ser__L_e_u) <=> L-Serine (ser__L_p_u)  (unknownCompartment1)

125. L-serine reversible transport via proton symport (periplasm)
   H+ (h_p_u) + L-Serine (ser__L_p_u) <=> H+ (h_c_u) + L-Serine (ser__L_c_u)  (unknownCompartment1)

126. Sulfate transport via sodium symport
   2 Sodium (na1_e_u) + Sulfate (so4_e_u) <=> Sulfate (so4_c_u) + 2 Sodium (na1_c_u)  (unknownCompartment1)

127. Sulfate transport via diffusion (extracellular to periplasm)
   Sulfate (so4_e_u) <=> Sulfate (so4_p_u)  (unknownCompartment1)

128. Spermidine transport via diffusion (extracellular to periplasm)
   Spermidine (spmd_e_u) <=> Spermidine (spmd_p_u)  (unknownCompartment1)

129. Spermidine transport via ABC system (periplasm), EC 3.6.3.31
   ATP + H2O + Spermidine => H+ + ADP + Phosphate + Spermidine  (unknownCompartment1)
   Genes: VBICanLib130745_0019

130. Succinate transport via diffusion (extracellular to periplasm)
   Succinate (succ_e_u) <=> Succinate (succ_p_u)  (unknownCompartment1)

131. Succinate transport via proton symport (2 H) (periplasm)
   2 H+ (h_p_u) + Succinate (succ_p_u) => 2 H+ (h_c_u) + Succinate (succ_c_u)  (unknownCompartment1)
   Genes: VBICanLib130745_0564

132. T4HCINNM transport via diffusion  extracellular to periplasm
   Trans 4 Hydroxycinnamate (T4hcinnm_e_u) <=> Trans 4 Hydroxycinnamate (T4hcinnm_p_u)  (unknownCompartment1)

133. T4HCINNM transport via diffusion  periplasm
   Trans 4 Hydroxycinnamate (T4hcinnm_p_u) <=> Trans 4 Hydroxycinnamate (T4hcinnm_c_u)  (unknownCompartment1)

134. Taurine transport via diffusion (extracellular to periplasm)
   Taurine (taur_e_u) <=> Taurine (taur_p_u)  (unknownCompartment1)

135. Taurine transport via ABC system (periplasm), EC 3.6.3.36
   ATP + H2O + Taurine => H+ + ADP + Phosphate + Taurine  (unknownCompartment1)
   Genes: VBICanLib130745_0058

136. L-threonine transport via diffusion (extracellular to periplasm)
   L-Threonine (thr__L_e_u) <=> L-Threonine (thr__L_p_u)  (unknownCompartment1)

137. L-threonine transport via ABC system (periplasm)
   ATP + H2O + L-Threonine => H+ + ADP + Phosphate + L-Threonine  (unknownCompartment1)
   Genes: VBICanLib130745_0501 and VBICanLib130745_0823

138. Toluene  outer membrane porin transport
   Toluene (tol_e_u) <=> Toluene (tol_p_u)  (unknownCompartment1)

139. Toluene transport via diffusion
   Toluene (tol_p_u) <=> Toluene (tol_c_u)  (unknownCompartment1)
   Genes: VBICanLib130745_0058

140. Thiosulfate transport via diffusion (extracellular to periplasm)
   Thiosulfate (tsul_e_u) <=> Thiosulfate (tsul_p_u)  (unknownCompartment1)

141. Tetradecanoate transport via facilitated irreversible diffusion (extracellular to periplasm)
   Tetradecanoate (n-C14:0) (ttdca_e_u) <=> Tetradecanoate (n-C14:0) (ttdca_p_u)  (unknownCompartment1)

142. L-tyrosine transport via diffusion (extracellular to periplasm)
   L-Tyrosine (tyr__L_e_u) <=> L-Tyrosine (tyr__L_p_u)  (unknownCompartment1)

143. L-tyrosine reversible transport via proton symport (periplasm)
   H+ (h_p_u) + L-Tyrosine (tyr__L_p_u) <=> H+ (h_c_u) + L-Tyrosine (tyr__L_c_u)  (unknownCompartment1)

144. L-valine transport via diffusion (extracellular to periplasm)
   L-Valine (val__L_e_u) <=> L-Valine (val__L_p_u)  (unknownCompartment1)

145. L-valine transport via ABC system (periplasm)
   ATP + H2O + L-Valine => H+ + ADP + Phosphate + L-Valine  (unknownCompartment1)
   Genes: (VBICanLib130745_1064 and VBICanLib130745_0058) or (VBICanLib130745_1063 and VBICanLib130745_1064 and VBICanLib130745_0058 and VBICanLib130745_0057)

146. Vanillin transport via diffusion  extracellular to periplasm
   Vanillin (vanln_e_u) <=> Vanillin (vanln_p_u)  (unknownCompartment1)
   Genes: VBICanLib130745_0528

147. Vanillinproton symport transport
   H+ (h_p_u) + Vanillin (vanln_p_u) <=> H+ (h_c_u) + Vanillin (vanln_c_u)  (unknownCompartment1)

148. Vanillate transport via diffusion  extracellular to periplasm
   Vanillate (vanlt_e_u) <=> Vanillate (vanlt_p_u)  (unknownCompartment1)
   Genes: VBICanLib130745_0691 or VBICanLib130745_0243

149. Vanillateproton symport transport
   H+ (h_p_u) + Vanillate (vanlt_p_u) <=> H+ (h_c_u) + Vanillate (vanlt_c_u)  (unknownCompartment1)
   Genes: VBICanLib130745_0909

Genes: VBICanLib130745_0773, VBICanLib130745_0297, VBICanLib130745_1064, VBICanLib130745_0058, VBICanLib130745_1063, VBICanLib130745_0057, VBICanLib130745_0056, VBICanLib130745_0244, VBICanLib130745_0243, VBICanLib130745_0541, VBICanLib130745_0653, VBICanLib130745_0691, VBICanLib130745_0382, VBICanLib130745_0840, VBICanLib130745_0652, VBICanLib130745_0501, VBICanLib130745_0719, VBICanLib130745_0753, VBICanLib130745_0787, VBICanLib130745_0690, VBICanLib130745_0687, VBICanLib130745_0077, VBICanLib130745_0254, VBICanLib130745_0071, VBICanLib130745_0907, VBICanLib130745_0410, VBICanLib130745_0569, VBICanLib130745_1002, VBICanLib130745_1004, VBICanLib130745_0055, VBICanLib130745_0858, VBICanLib130745_0549, VBICanLib130745_0909, VBICanLib130745_1112, VBICanLib130745_0019, VBICanLib130745_0801, VBICanLib130745_0850, VBICanLib130745_0269, VBICanLib130745_0965, VBICanLib130745_0539, VBICanLib130745_0540, VBICanLib130745_0564, VBICanLib130745_0823, VBICanLib130745_0528

Subsystem: Transport